# Glycerolipid metabolism - Vibrio parahaemolyticus O1:Kuk FDA_R31
KEGG pathway vpf00561
Organism: Vibrio parahaemolyticus O1:Kuk FDA_R31 (Prokaryotes > Bacteria > other Gammaproteobacteria > Vibrio)
Derived from the reference map by orthology, which does not show that the pathway is active here.
Class: Metabolism > Lipid metabolism

Acylglycerol degradation (module M00098, partly present)
Step 1: Triacylglycerol => 1,2-Diacyl-sn-glycerol. Triacylglycerol + H2O <=> 1,2-Diacyl-sn-glycerol + Fatty acid (R02250, EC 3.1.1.3). Catalysed by triacylglycerol lipase: M634_07820.
Step 2: 1,2-Diacyl-sn-glycerol => 1-Acylglycerol. 1,2-Diacyl-sn-glycerol + H2O <=> 1-Acylglycerol + Fatty acid (R02687, EC 3.1.1.3). Catalysed by triacylglycerol lipase: M634_07820.
Step 3: 1-Acylglycerol => Glycerol. Reaction R01351. No gene is listed for this step.

Further reactions
- sn-Glycerol 3-phosphate => 1-Acyl-sn-glycerol 3-phosphate. sn-Glycerol 3-phosphate + Acyl-CoA <=> 1-Acyl-sn-glycerol 3-phosphate + CoA (R00851, EC 2.3.1.15). Catalysed by glycerol-3-phosphate O-acyltransferase: M634_01260.
- 1-Acyl-sn-glycerol 3-phosphate => Phosphatidate. Phosphatidate + CoA <=> 1-Acyl-sn-glycerol 3-phosphate + Acyl-CoA (R02241, EC 2.3.1.51). Catalysed by 1-acyl-sn-glycerol-3-phosphate acyltransferase: M634_15820.
- Glycerol => sn-Glycerol 3-phosphate. ATP + Glycerol <=> ADP + sn-Glycerol 3-phosphate (R00847, EC 2.7.1.30). Catalysed by glycerol kinase: glpK (M634_14315).
- Acyl phosphate + sn-Glycerol 3-phosphate => 1-Acyl-sn-glycerol 3-phosphate. Acyl phosphate + sn-Glycerol 3-phosphate <=> 1-Acyl-sn-glycerol 3-phosphate + Orthophosphate (R12241, EC 2.3.1.275). Catalysed by acyl phosphate:glycerol-3-phosphate acyltransferase: M634_03965.
- 1,2-Diacyl-sn-glycerol => Phosphatidate. ATP + 1,2-Diacyl-sn-glycerol <=> ADP + Phosphatidate (R02240, EC 2.7.1.107). Catalysed by diacylglycerol kinase (ATP): M634_02990, M634_20265.
- Digalactosyl-diacylglycerol => 1,2-Diacyl-3-beta-D-galactosyl-sn-glycerol. Digalactosyl-diacylglycerol + H2O <=> 1,2-Diacyl-3-beta-D-galactosyl-sn-glycerol + D-Galactose (R04470, EC 3.2.1.22). Catalysed by alpha-galactosidase: M634_07730.
- Glycerol <=> Glycerone. Glycerol + NAD+ <=> Glycerone + NADH + H+ (R01034, EC 1.1.1.6). Catalysed by glycerol dehydrogenase: gldA (M634_03785).
- Glycerone => Glycerone phosphate. Phosphoenolpyruvate + Glycerone <=> Pyruvate + Glycerone phosphate (R01012, EC 2.7.1.121). Catalysed by phosphoenolpyruvate---glycerone phosphotransferase subunit DhaK: M634_03790; phosphoenolpyruvate---glycerone phosphotransferase subunit DhaL: M634_03795.
- D-Glycerate => 2-Phospho-D-glycerate. D-Glycerate + ATP <=> 2-Phospho-D-glycerate + ADP (R08572, EC 2.7.1.165). Catalysed by glycerate 2-kinase: M634_18645.
- Acyl-[acyl-carrier protein] => Acyl phosphate. Acyl-[acyl-carrier protein] + Orthophosphate <=> Acyl phosphate + Acyl-carrier protein (R12240, EC 2.3.1.274). Catalysed by phosphate acyltransferase: M634_12485.
